# Cardiolipin Biosynthesis CL(16:0/20:5(5Z,8Z,11Z,14Z,17Z)/20:3(11Z,14Z,17Z)/22:5(4Z,7Z,10Z,13Z,16Z)) (SMP0638527)

Organism: Rattus norvegicus
Category: Metabolite Pathway / Metabolic

## Description
Cardiolipin (CL) is an important component of the inner mitochondrial membrane where it constitutes about 20% of the total lipid composition. It is essential for the optimal function of numerous enzymes that are involved in mitochondrial energy metabolism (Wikipedia). Cardiolipin biosynthesis occurs mainly in the mitochondria, but there also exists an alternative synthesis route for CDP-diacylglycerol that takes place in the endoplasmic reticulum. This second route may supplement this pathway. All membrane-localized enzymes are coloured dark green in the image. First, dihydroxyacetone phosphate (or glycerone phosphate) from glycolysis is used by the cytosolic enzyme glycerol-3-phosphate dehydrogenase [NAD(+)] to synthesize sn-glycerol 3-phosphate. Second, the mitochondrial outer membrane enzyme glycerol-3-phosphate acyltransferase esterifies an acyl-group to the sn-1 position of sn-glycerol 3-phosphate to form 1-acyl-sn-glycerol 3-phosphate (lysophosphatidic acid or LPA). Third, the enzyme 1-acyl-sn-glycerol-3-phosphate acyltransferase converts LPA into phosphatidic acid (PA or 1,2-diacyl-sn-glycerol 3-phosphate) by esterifying an acyl-group to the sn-2 position of the glycerol backbone. PA is then transferred to the inner mitochondrial membrane to continue cardiolipin synthesis. Fourth, magnesium-dependent phosphatidate cytidylyltransferase catalyzes the conversion of PA into CDP-diacylglycerol. Fifth, CDP-diacylglycerol--glycerol-3-phosphate 3-phosphatidyltransferase synthesizes phosphatidylglycerophosphate (PGP). Sixth, phosphatidylglycerophosphatase and protein-tyrosine phosphatase dephosphorylates PGP to form phosphatidylglycerol (PG). Last, cardiolipin synthase catalyzes the synthesis of cardiolipin by transferring a phosphatidyl group from a second CDP-diacylglycerol to PG. It requires a divalent metal cation cofactor.

## References
PMID 15057822, PMID 22673903, PMID 15489334, PMID 15632090